BiGGr 364106_46: Purine and Pyrimidine Biosynthesis
Organism: Escherichia coli UTI89 (genome 364106.46)
26 reactions and 21 genes.
The model file names no subsystems; reactions are grouped by the subsystem or pathway that their identifiers have in BiGG, VMH, KEGG or MetaCyc, so a group may be only a fragment of its pathway.

1. dihydroorotase, EC 3.5.2.3
   (S)-dihydroorotate + water ⇌ N-carbamoyl-L-aspartate(2-) + hydron  (cytosol)
   Genes: MBPPAJAK_01096

2. orotidine-5'-phosphate decarboxylase, EC 4.1.1.23
   hydron + orotidine 5'-phosphate(3-) → carbon dioxide + uridine 5'-monophosphate(2-)  (cytosol)
   Genes: MBPPAJAK_01420

3. GMP reductase, EC 1.7.1.7
   guanosine 5'-monophosphate(2-) + 2 hydron + NADPH(4-) → IMP(2-) + NADP(3-) + ammonium  (cytosol)
   Genes: MBPPAJAK_00101

4. IMP cyclohydrolase, EC 2.1.2.3, 3.5.4.10
   water + IMP(2-) ⇌ 5-formamido-1-(5-phospho-D-ribosyl)imidazole-4-carboxamide(2-)  (cytosol)
   Genes: MBPPAJAK_03528

5. phosphoribosylaminoimidazolecarboxamide formyltransferase, EC 2.1.2.3
   (6R)-10-formyltetrahydrofolate(2-) + 5-amino-1-(5-phospho-D-ribosyl)imidazole-4-carboxamide(2-) ⇌ 5-formamido-1-(5-phospho-D-ribosyl)imidazole-4-carboxamide(2-) + (6S)-5,6,7,8-tetrahydrofolate(2-)  (cytosol)
   Genes: MBPPAJAK_03528

6. phosphoribosylglycinamide formyltransferase, EC 2.1.2.2
   (6R)-10-formyltetrahydrofolate(2-) + N(1)-(5-phospho-beta-D-ribosyl)glycinamide(1-) ⇌ N(2)-formyl-N(1)-(5-phospho-beta-D-ribosyl)glycinamide(2-) + hydron + (6S)-5,6,7,8-tetrahydrofolate(2-)  (cytosol)
   Genes: MBPPAJAK_02613

7. phosphoribosylformylglycinamidine synthase, EC 6.3.5.3
   ATP(4-) + N(2)-formyl-N(1)-(5-phospho-beta-D-ribosyl)glycinamide(2-) + L-glutamine + water → ADP(3-) + 2-formamido-N(1)-(5-O-phosphonato-beta-D-ribosyl)acetamidine + L-glutamate(1-) + hydron + hydrogenphosphate  (cytosol)
   Genes: MBPPAJAK_02668

8. phosphoribosylglycinamide synthase, EC 6.3.4.13
   ATP(4-) + glycine + 5-phospho-beta-D-ribosylaminium(1-) ⇌ ADP(3-) + N(1)-(5-phospho-beta-D-ribosyl)glycinamide(1-) + hydron + hydrogenphosphate  (cytosol)
   Genes: MBPPAJAK_03529

9. GAR transformylase-T, EC 2.1.2, 2.1.2.-
   ATP(4-) + formate + N(1)-(5-phospho-beta-D-ribosyl)glycinamide(1-) → ADP(3-) + N(2)-formyl-N(1)-(5-phospho-beta-D-ribosyl)glycinamide(2-) + hydron + hydrogenphosphate  (cytosol)
   Genes: MBPPAJAK_01884

10. IMP dehydrogenase, EC 1.1.1.205
   water + IMP(2-) + NAD(1-) → hydron + NADH(2-) + 5'-xanthylate(2-)  (cytosol)
   Genes: MBPPAJAK_02622

11. GMP synthase, EC 6.3.5.2
   ATP(4-) + L-glutamine + water + 5'-xanthylate(2-) → adenosine 5'-monophosphate(2-) + L-glutamate(1-) + guanosine 5'-monophosphate(2-) + 2 hydron + diphosphate(3-)  (cytosol)
   Genes: MBPPAJAK_02621

12. adenylsuccinate lyase, EC 4.3.2.2
   N(6)-(1,2-dicarboxylatoethyl)-AMP(4-) ⇌ adenosine 5'-monophosphate(2-) + fumarate(2-)  (cytosol)
   Genes: MBPPAJAK_01164

13. adenylosuccinate lyase, EC 4.3.2.2
   SAICAR(4-) ⇌ 5-amino-1-(5-phospho-D-ribosyl)imidazole-4-carboxamide(2-) + fumarate(2-)  (cytosol)
   Genes: MBPPAJAK_01164

14. Fumarate dependent DHORD, EC 1.3.98.1
   (S)-dihydroorotate + fumarate(2-) → orotate + succinate(2-)  (cytosol)

15. orotate phosphoribosyltransferase, EC 2.4.2.10
   orotidine 5'-phosphate(3-) + diphosphate(3-) ⇌ orotate + 5-O-phosphonato-alpha-D-ribofuranosyl diphosphate(5-)  (cytosol)
   Genes: MBPPAJAK_03875

16. glutamine phosphoribosyldiphosphate amidotransferase, EC 2.4.2.14
   L-glutamine + water + 5-O-phosphonato-alpha-D-ribofuranosyl diphosphate(5-) → L-glutamate(1-) + diphosphate(3-) + 5-phospho-beta-D-ribosylaminium(1-)  (cytosol)
   Genes: MBPPAJAK_02403

17. GMP synthase, EC 6.3.5.2
   ATP(4-) + ammonium + 5'-xanthylate(2-) → adenosine 5'-monophosphate(2-) + guanosine 5'-monophosphate(2-) + 2 hydron + diphosphate(3-)  (cytosol)
   Genes: MBPPAJAK_02621

18. adenylosuccinate synthase, EC 6.3.4.4
   L-aspartate(1-) + GTP(4-) + IMP(2-) → N(6)-(1,2-dicarboxylatoethyl)-AMP(4-) + GDP(3-) + 2 hydron + hydrogenphosphate  (cytosol)
   Genes: MBPPAJAK_04434

19. dihydroorotic acid (menaquinone-8)
   (S)-dihydroorotate + menaquinone-8 → menaquinol-8 + orotate  (cytosol)
   Genes: MBPPAJAK_00932

20. phosphoribosylaminoimidazole carboxylase (mutase rxn), EC 5.4.99.18
   5-amino-1-(5-phosphonato-D-ribosyl)imidazole-4-carboxylate ⇌ 5-carboxylatoamino-1-(5-O-phosphonato-D-ribosyl)imidazole(3-)  (cytosol)
   Genes: MBPPAJAK_00507

21. dihydoorotic acid dehydrogenase (quinone8)
   (S)-dihydroorotate + ubiquinone-8 → orotate + ubiquinol-8  (cytosol)
   Genes: MBPPAJAK_00932

22. CTP synthase (glutamine), EC 6.3.4.2
   ATP(4-) + L-glutamine + water + UTP(4-) → ADP(3-) + CTP(4-) + L-glutamate(1-) + 2 hydron + hydrogenphosphate  (cytosol)
   Genes: MBPPAJAK_02922

23. phosphoribosylaminoimidazolesuccinocarboxamide synthase, EC 6.3.2.6
   5-amino-1-(5-phosphonato-D-ribosyl)imidazole-4-carboxylate + L-aspartate(1-) + ATP(4-) → SAICAR(4-) + ADP(3-) + hydron + hydrogenphosphate  (cytosol)
   Genes: MBPPAJAK_02600

24. yUMP synthetase
   D-ribofuranose 5-phosphate(2-) + uracil ⇌ water + pseudouridine 5'-phosphate(2-)  (cytosol)
   Genes: MBPPAJAK_02258

25. pseudouridine kinase
   ATP(4-) + pseudouridine → ADP(3-) + hydron + pseudouridine 5'-phosphate(2-)  (cytosol)
   Genes: MBPPAJAK_02259

26. Purine Nucleoside Phorphoramidase
   N(epsilon)-(5'-guanylyl)-N(alpha)-acetyl-L-lysine methyl ester(1-) + water → guanosine 5'-monophosphate(2-) + N(alpha)-acetyl-L-lysine methyl ester(1+)  (cytosol)
   Genes: MBPPAJAK_01136